Aliivibrio_sp_A24_bc68_testmultiplegenomes (TheMEMOLab/SalmonMicrobialGenomeAtlas_SMGA): Reactions with no subsystem (part 1 of 3)
Organism: an organism or community that the file does not name
309 reactions and 248 genes.

reaction | equation | compartment | EC | gene rule | PMID
ferrocytochrome c hydrogen peroxide oxidoreductase | 2 H2O + 2 Ferricytochrome c-553 => 2 H+ + Hydrogen peroxide + 2 Ferrocytochrome c-553 | cytosol | 1.11.1.5 | Aliivibrio_sp._A24_bc68__testmultiplegenomes.RAST.CDS.4167 | -
Acetamide amidohydrolase | H2O + Acetamide => Ammonium + Acetate | cytosol | 3.5.1.4 | Aliivibrio_sp._A24_bc68__testmultiplegenomes.RAST.CDS.2492 | -
ATP D fructose 6 phosphotransferase | ATP + D-Fructose => H+ + ADP + D-Fructose 6-phosphate | cytosol | 2.7.1.1, 2.7.1.4 | Aliivibrio_sp._A24_bc68__testmultiplegenomes.RAST.CDS.3675 | -
D glucose 6 phosphate aldose ketose isomerase | D-Glucose 6-phosphate <=> D-Fructose 6-phosphate | cytosol | 5.3.1.9 | Aliivibrio_sp._A24_bc68__testmultiplegenomes.RAST.CDS.2578 | -
D mannose 6 phosphate aldose ketose isomerase | D-Mannose 6-phosphate <=> D-Fructose 6-phosphate | cytosol | 5.3.1.8 | Aliivibrio_sp._A24_bc68__testmultiplegenomes.RAST.CDS.3820 or Aliivibrio_sp._A24_bc68__testmultiplegenomes.RAST.CDS.1512 or Aliivibrio_sp._A24_bc68__testmultiplegenomes.RAST.CDS.2939 or Aliivibrio_sp._A24_bc68__testmultiplegenomes.RAST.CDS.3821 | -
Lactose galactohydrolase | H2O + Lactose <=> D-Glucose + D-Galactose | cytosol | 3.2.1.108, 3.2.1.23 | Aliivibrio_sp._A24_bc68__testmultiplegenomes.RAST.CDS.2901 | -
Amylomaltase maltohexaose | Maltose + Maltohexaose <=> D-Glucose + Maltoheptaose | cytosol | 2.4.1.25 | Aliivibrio_sp._A24_bc68__testmultiplegenomes.RAST.CDS.3473 | -
Cystathionine L homocysteine lyase deaminating | H2O + L-Cystathionine => Pyruvate + Ammonium + L-Homocysteine | cytosol | 4.4.1.8 | Aliivibrio_sp._A24_bc68__testmultiplegenomes.RAST.CDS.1619 | -
CTP pyruvate 2 O phosphotransferase | Pyruvate + CTP => H+ + Phosphoenolpyruvate + CDP | cytosol | 2.7.1.40 | Aliivibrio_sp._A24_bc68__testmultiplegenomes.RAST.CDS.3126 or Aliivibrio_sp._A24_bc68__testmultiplegenomes.RAST.CDS.360 | -
ribonucleoside diphosphate reductase CDP glutaredoxin | CDP + grxr <=> H2O + DCDP + grxo | cytosol | - | Aliivibrio_sp._A24_bc68__testmultiplegenomes.RAST.CDS.1945 or Aliivibrio_sp._A24_bc68__testmultiplegenomes.RAST.CDS.1042 | -
phosphoadenylyl sulfate reductase glutaredoxin | 3'-Phosphoadenylyl sulfate + grxr <=> H+ + Adenosine 3',5'-bisphosphate + Sulfite + grxo | cytosol | 1.8.4.8 | Aliivibrio_sp._A24_bc68__testmultiplegenomes.RAST.CDS.1042 or Aliivibrio_sp._A24_bc68__testmultiplegenomes.RAST.CDS.1945 | -
ribonucleoside diphosphate reductase ADP glutaredoxin | ADP + grxr <=> H2O + DADP + grxo | cytosol | - | Aliivibrio_sp._A24_bc68__testmultiplegenomes.RAST.CDS.1042 or Aliivibrio_sp._A24_bc68__testmultiplegenomes.RAST.CDS.1945 | -
Guanylate kinase | H+ + GMP + DATP <=> GDP + DADP | cytosol | - | Aliivibrio_sp._A24_bc68__testmultiplegenomes.RAST.CDS.2757 | -
ribonucleoside diphosphate reductase UDP glutaredoxin | UDP + grxr <=> H2O + DUDP + grxo | cytosol | - | Aliivibrio_sp._A24_bc68__testmultiplegenomes.RAST.CDS.1042 or Aliivibrio_sp._A24_bc68__testmultiplegenomes.RAST.CDS.1945 | -
Adenosine 3 5 bisphosphate 3 phosphohydrolase | H2O + Adenosine 3',5'-bisphosphate => Phosphate + AMP | cytosol | 3.1.3.7 | Aliivibrio_sp._A24_bc68__testmultiplegenomes.RAST.CDS.165 | -
UTP pyruvate 2 O phosphotransferase | Pyruvate + UTP => H+ + UDP + Phosphoenolpyruvate | cytosol | 2.7.1.40 | Aliivibrio_sp._A24_bc68__testmultiplegenomes.RAST.CDS.360 or Aliivibrio_sp._A24_bc68__testmultiplegenomes.RAST.CDS.3126 | -
3 Phospho D glyceroyl phosphate phosphohydrolase | H2O + 3-Phospho-D-glyceroyl phosphate => H+ + Phosphate + 3-Phospho-D-glycerate | cytosol | 3.6.1.7 | Aliivibrio_sp._A24_bc68__testmultiplegenomes.RAST.CDS.1182 | -
Acetyl CoA maltose O acetyltransferase | Acetyl-CoA + Maltose => CoA + Acetyl-maltose | cytosol | 2.3.1.79 | Aliivibrio_sp._A24_bc68__testmultiplegenomes.RAST.CDS.1420 | -
Dihydrolipoamide NAD plus oxidoreductase | NAD+ + Dihydrolipoamide <=> H+ + NADH + Lipoamide | cytosol | 1.8.1.4 | Aliivibrio_sp._A24_bc68__testmultiplegenomes.RAST.CDS.317 or Aliivibrio_sp._A24_bc68__testmultiplegenomes.RAST.CDS.438 | -
3 Hydroxy 2 methylpropanoate NAD plus oxidoreductase | NAD+ + 3-Hydroxy-2-methylpropanoate <=> H+ + NADH + 2-Methyl-3-oxopropanoate | cytosol | 1.1.1.31 | Aliivibrio_sp._A24_bc68__testmultiplegenomes.RAST.CDS.799 or Aliivibrio_sp._A24_bc68__testmultiplegenomes.RAST.CDS.38 | -
O Succinylbenzoyl CoA 1 4 dihydroxy 2 naphthoate lyase | O-Succinylbenzoyl-CoA => CoA + 1,4-Dihydroxy-2-naphthoate | cytosol | 4.1.3.36 | Aliivibrio_sp._A24_bc68__testmultiplegenomes.RAST.CDS.954 | -
S 2 Aceto 2 hydroxybutanoate pyruvate lyase carboxylating | Hydroxy ethyl Thiamin diphosphate + 2-Oxobutanoate <=> Thiamine diphosphate + (S)-2-Aceto-2-hydroxybutanoate | cytosol | 2.2.1.6 | (Aliivibrio_sp._A24_bc68__testmultiplegenomes.RAST.CDS.355 or Aliivibrio_sp._A24_bc68__testmultiplegenomes.RAST.CDS.81) and (Aliivibrio_sp._A24_bc68__testmultiplegenomes.RAST.CDS.356 or Aliivibrio_sp._A24_bc68__testmultiplegenomes.RAST.CDS.80) | -
GramNegativeBiomass auto biomass | 40.1102 ATP + 35.5403 H2O + 0.00280616 Thiamine diphosphate + 0.00280616 Riboflavin + 0.00280616 NAD+ + 0.00280616 Fe2+ + 0.00280616 Iron (Fe3+) + 0.00280616 NADP+ + 0.219088 L-Glutamate + 0.219088 L-Glutamine + 0.00280616 Reduced glutathione + 0.00280616 CoA + 0.0908319 UTP + 0.00280616 FMN + 0.00280616 FAD + 0.00280616 Pyridoxal 5'-phosphate + 0.127801 L-Methionine + 0.00280616 S-Adenosyl-L-methionine + 0.179456 L-Serine + 0.427934 L-Alanine + 0.00280616 Protoheme + 0.135407 GTP + 0.200831 L-Aspartate + 0.50987 Glycine + 0.00280616 UDP-N-acetyl-D-glucosamine + 0.285438 L-Lysine + 0.200831 L-Asparagine + 0.0841036 CTP + 0.00280616 Sulfate + 0.246697 L-Arginine + 0.00280616 Putrescine + 0.0472019 L-Tryptophan + 0.154519 L-Phenylalanine + 0.120677 L-Tyrosine + 0.211073 L-Threonine + 0.0761465 L-Cysteine + 0.00280616 5,6,7,8-Tetrahydrofolate + 0.00280616 10-Formyltetrahydrofolate + 0.00280616 5-Methyltetrahydrofolate + 0.00280616 Biotin + 0.0195795 DATP + 0.0792636 L-Histidine + 0.352233 L-Valine + 0.184355 L-Proline + 0.00280616 Adenosylcobalamin + 0.0124655 DGTP + 0.0195795 DTTP + 0.0124655 DCTP + 0.00280616 Siroheme + 0.0250106 Undecaprenyl diphosphate + 0.00280616 Zinc + 0.00280616 Spermidine + 0.00280616 Potassium + 0.375389 L-Leucine + 0.241799 L-Isoleucine + 0.00280616 ACP + 0.00280616 Calcium + 0.00280616 Copper + 0.00280616 Manganese + 0.0311453 Phosphatidylethanolamine (dioctadecanoyl, n-C18:0) + 0.0311453 Phosphatidylglycerol (dioctadecanoyl, n-C18:0) + 0.00280616 Chloride + 0.00280616 Co2+ + 0.00280616 Ubiquinone-8 + 0.00280616 Menaquinone 8 + 0.00280616 2-Demethylmenaquinone 8 + 0.0250106 Core oligosaccharide lipid A + 0.00280616 Magnesium + 0.0250106 PGP + 0.0311453 Cardiolipin (tetraoctadecanoyl, n-C18:0) + proteinsynth + dnarep + rnatrans => 40 H+ + 40 ADP + 39.9972 Phosphate + Biomass: total + 0.484608 Diphosphate + 0.00280616 5,6-Dimethylbenzimidazole + 0.00280616 Cobinamide + 0.00280616 Apoprotein + 0.0250106 PGPm1 | cytosol | - | - | -
Peptidoglycan subunit synthesis | Undecaprenyl-diphospho-N-acetylmuramoyl-(N-acetylglucosamine)-L-ala-D-glu-meso-2,6-diaminopimeloyl-D-ala-D-ala + PGPm1 <=> Undecaprenyl diphosphate + PGP | cytosol | - | Aliivibrio_sp._A24_bc68__testmultiplegenomes.RAST.CDS.454 or Aliivibrio_sp._A24_bc68__testmultiplegenomes.RAST.CDS.320 | -
ATP L selenomethione S adenosyltransferase | ATP + H2O + Selenomethionine => H+ + Phosphate + Diphosphate + Se-Adenosylselenomethionine | cytosol | 2.5.1.6 | Aliivibrio_sp._A24_bc68__testmultiplegenomes.RAST.CDS.2430 or Aliivibrio_sp._A24_bc68__testmultiplegenomes.RAST.CDS.2715 | -
Undecaprenyl diphospho N acetylmuramoyl N acetylglucosamine | ATP + Ammonium + Undecaprenyl-diphospho-N-acetylmuramoyl-(N-acetylglucosamine)-L-alanyl-D-glutamyl-L-lysyl-D-alanyl-D-alanine => H+ + ADP + Phosphate + Undecaprenyl-diphospho-N-acetylmuramoyl-(N-acetylglucosamine)-L-alanyl-D-glutaminyl-L-lysyl-D-alanyl-D-alanine | cytosol | 6.3.1.2 | Aliivibrio_sp._A24_bc68__testmultiplegenomes.RAST.CDS.2765 | -
Undecaprenyl diphospho N acetylmuramoyl N acetylglucosamine | ATP + Ammonium + Undecaprenyl-diphospho-N-acetylmuramoyl-(N-acetylglucosamine)-L-ala-D-glu-meso-2,6-diaminopimeloyl-D-ala-D-ala => H+ + ADP + Phosphate + Undecaprenyl-diphospho-N-acetylmuramoyl-(N-acetylglucosamine)-L-alanyl-D-glutaminyl-meso-2,6-diaminopimeloyl-D-alanyl-D-alanine | cytosol | 6.3.1.2 | Aliivibrio_sp._A24_bc68__testmultiplegenomes.RAST.CDS.2765 | -
R05613 | Isopentenyl diphosphate + All trans Pentaprenyl diphosphate => H+ + Diphosphate + All trans Hexaprenyl diphosphate | cytosol | 2.5.1.-, 2.5.1.33 | Aliivibrio_sp._A24_bc68__testmultiplegenomes.RAST.CDS.2602 | -
R05612 | Isopentenyl diphosphate + All trans Hexaprenyl diphosphate => H+ + Diphosphate + All-trans-Heptaprenyl diphosphate | cytosol | 2.5.1.-, 2.5.1.30 | Aliivibrio_sp._A24_bc68__testmultiplegenomes.RAST.CDS.2602 | -
nitric oxide NADPH2 oxygen oxidoreductase | 2 O2 + NADH + 2 Nitric oxide => H+ + NAD+ + 2 Nitrate | cytosol | 1.14.12.17 | Aliivibrio_sp._A24_bc68__testmultiplegenomes.RAST.CDS.301 | -
nitric oxide NADPH2 oxygen oxidoreductase | 2 O2 + NADPH + 2 Nitric oxide => H+ + NADP+ + 2 Nitrate | cytosol | 1.14.12.17 | Aliivibrio_sp._A24_bc68__testmultiplegenomes.RAST.CDS.301 | -
R06063 | H2O + 5-Hydroxyisourate => H+ + CO2 + alltn_R | cytosol | - | unknown gene | -
R06064 | H2O + 5-Hydroxyisourate => H+ + CO2 + Allantoin | cytosol | - | unknown gene | -
FACOAL140ISO | ATP + CoA + Fatty acid (Iso-C14:0) => Diphosphate + AMP + itdcoa | cytosol | 6.2.1.3 | Aliivibrio_sp._A24_bc68__testmultiplegenomes.RAST.CDS.354 or Aliivibrio_sp._A24_bc68__testmultiplegenomes.RAST.CDS.914 or Aliivibrio_sp._A24_bc68__testmultiplegenomes.RAST.CDS.2319 or Aliivibrio_sp._A24_bc68__testmultiplegenomes.RAST.CDS.362 | -
isotetradecanoyl glycerol 3 phosphate O acyltransferase | Glycerol 3-phosphate + itdcoa => CoA + 1itdecg3p | cytosol | 2.3.1.15 | Aliivibrio_sp._A24_bc68__testmultiplegenomes.RAST.CDS.184 | -
FACOAL150anteiso | ATP + CoA + Fatty acid (Anteiso-C15:0) => Diphosphate + AMP + aipdcoa | cytosol | 6.2.1.3 | Aliivibrio_sp._A24_bc68__testmultiplegenomes.RAST.CDS.2319 or Aliivibrio_sp._A24_bc68__testmultiplegenomes.RAST.CDS.914 or Aliivibrio_sp._A24_bc68__testmultiplegenomes.RAST.CDS.362 or Aliivibrio_sp._A24_bc68__testmultiplegenomes.RAST.CDS.354 | -
anteisopentadecanoyl glycerol 3 phosphate O acyltransferase | Glycerol 3-phosphate + aipdcoa => CoA + 1aipdecg3p | cytosol | 2.3.1.15 | Aliivibrio_sp._A24_bc68__testmultiplegenomes.RAST.CDS.184 | -
FACOAL150ISO | ATP + CoA + Fatty acid (Iso-C15:0) => Diphosphate + AMP + ipdcoa | cytosol | 6.2.1.3 | Aliivibrio_sp._A24_bc68__testmultiplegenomes.RAST.CDS.2319 or Aliivibrio_sp._A24_bc68__testmultiplegenomes.RAST.CDS.914 or Aliivibrio_sp._A24_bc68__testmultiplegenomes.RAST.CDS.362 or Aliivibrio_sp._A24_bc68__testmultiplegenomes.RAST.CDS.354 | -
isopentadecanoyl glycerol 3 phosphate O acyltransferase | Glycerol 3-phosphate + ipdcoa => CoA + 1ipdecg3p | cytosol | 2.3.1.15 | Aliivibrio_sp._A24_bc68__testmultiplegenomes.RAST.CDS.184 | -
FACOAL160ISO | ATP + CoA + Fatty acid (iso-C16:0) => Diphosphate + AMP + ihdcoa | cytosol | 6.2.1.3 | Aliivibrio_sp._A24_bc68__testmultiplegenomes.RAST.CDS.914 or Aliivibrio_sp._A24_bc68__testmultiplegenomes.RAST.CDS.2319 or Aliivibrio_sp._A24_bc68__testmultiplegenomes.RAST.CDS.354 or Aliivibrio_sp._A24_bc68__testmultiplegenomes.RAST.CDS.362 | -
isohexadecanoyl glycerol 3 phosphate O acyltransferase | Glycerol 3-phosphate + ihdcoa => CoA + 1ihdecg3p | cytosol | 2.3.1.15 | Aliivibrio_sp._A24_bc68__testmultiplegenomes.RAST.CDS.184 | -
FACOAL170anteiso | ATP + CoA + Fatty acid (Anteiso-C17:0) => Diphosphate + AMP + aihpdcoa | cytosol | 6.2.1.3 | Aliivibrio_sp._A24_bc68__testmultiplegenomes.RAST.CDS.354 or Aliivibrio_sp._A24_bc68__testmultiplegenomes.RAST.CDS.914 or Aliivibrio_sp._A24_bc68__testmultiplegenomes.RAST.CDS.2319 or Aliivibrio_sp._A24_bc68__testmultiplegenomes.RAST.CDS.362 | -
anteisoheptadecanoyl glycerol 3 phosphate O acyltransferase | Glycerol 3-phosphate + aihpdcoa => CoA + 1aihpdecg3p | cytosol | 2.3.1.15 | Aliivibrio_sp._A24_bc68__testmultiplegenomes.RAST.CDS.184 | -
FACOAL170ISO | ATP + CoA + Fatty acid (Iso-C17:0) => Diphosphate + AMP + ihpdcoa | cytosol | 6.2.1.3 | Aliivibrio_sp._A24_bc68__testmultiplegenomes.RAST.CDS.914 or Aliivibrio_sp._A24_bc68__testmultiplegenomes.RAST.CDS.2319 or Aliivibrio_sp._A24_bc68__testmultiplegenomes.RAST.CDS.362 or Aliivibrio_sp._A24_bc68__testmultiplegenomes.RAST.CDS.354 | -
isoheptadecanoyl glycerol 3 phosphate O acyltransferase | Glycerol 3-phosphate + ihpdcoa => CoA + 1ihpdecg3p | cytosol | 2.3.1.15 | Aliivibrio_sp._A24_bc68__testmultiplegenomes.RAST.CDS.184 | -
2C methyl D erythritol 2 4 cyclodiphosphate dehydratase | H+ + NADH + 2-C-methyl-D-erythritol 2,4-cyclodiphosphate => H2O + NAD+ + 1-hydroxy-2-methyl-2-(E)-butenyl 4-diphosphate | cytosol | - | unknown gene | -
4 methyl 3 hydroxy hexanoyl ACP hydro lyase | 4-methyl-3-hydroxy-hexanoyl-ACP <=> H2O + 4mthex2eACP | cytosol | 4.2.1.0 | Aliivibrio_sp._A24_bc68__testmultiplegenomes.RAST.CDS.658 or Aliivibrio_sp._A24_bc68__testmultiplegenomes.RAST.CDS.1473 | -
6 methyl 3 hydroxy octanoyl ACP hydro lyase | 6m3hocACP <=> H2O + 6mtoct2eACP | cytosol | 4.2.1.0 | Aliivibrio_sp._A24_bc68__testmultiplegenomes.RAST.CDS.1473 | -
8 methyl 3 hydroxy decanoyl ACP hydro lyase | 8m3hdcaACP <=> H2O + 8mtdec2eACP | cytosol | 4.2.1.0 | Aliivibrio_sp._A24_bc68__testmultiplegenomes.RAST.CDS.1473 | -
10 methyl 3 hydroxy dodecanoyl ACP hydro lyase | 10m3hddcaACP <=> H2O + 10mtddec2eACP | cytosol | 4.2.1.0 | Aliivibrio_sp._A24_bc68__testmultiplegenomes.RAST.CDS.658 or Aliivibrio_sp._A24_bc68__testmultiplegenomes.RAST.CDS.1473 | -
12 methyl 3 hydroxy tetra decanoyl ACP hydro lyase | 12m3hmyrsACP <=> H2O + 12mtmrs2eACP | cytosol | 4.2.1.0 | Aliivibrio_sp._A24_bc68__testmultiplegenomes.RAST.CDS.1473 | -
14 methyl 3 hydroxy hexa decanoyl ACP hydro lyase | 14m3hpalmACP <=> H2O + 14mtpalm2eACP | cytosol | 4.2.1.0 | Aliivibrio_sp._A24_bc68__testmultiplegenomes.RAST.CDS.658 or Aliivibrio_sp._A24_bc68__testmultiplegenomes.RAST.CDS.1473 | -
5 methyl 3 hydroxy hexanoyl ACP hydro lyase | 5m3hhexACP <=> H2O + 5mthex2eACP | cytosol | 4.2.1.0 | Aliivibrio_sp._A24_bc68__testmultiplegenomes.RAST.CDS.658 or Aliivibrio_sp._A24_bc68__testmultiplegenomes.RAST.CDS.1473 | -
7 methyl 3 hydroxy octanoyl ACP hydro lyase | 7m3hocACP <=> H2O + 7mtoct2eACP | cytosol | 4.2.1.0 | Aliivibrio_sp._A24_bc68__testmultiplegenomes.RAST.CDS.658 or Aliivibrio_sp._A24_bc68__testmultiplegenomes.RAST.CDS.1473 | -
9 methyl 3 hydroxy decanoyl ACP hydro lyase | 9m3hdcaACP <=> H2O + 9mtdec2eACP | cytosol | 4.2.1.0 | Aliivibrio_sp._A24_bc68__testmultiplegenomes.RAST.CDS.1473 | -
11 methyl 3 hydroxy dodecanoyl ACP hydro lyase | 11m3hddcaACP <=> H2O + 11mtddec2eACP | cytosol | 4.2.1.0 | Aliivibrio_sp._A24_bc68__testmultiplegenomes.RAST.CDS.1473 or Aliivibrio_sp._A24_bc68__testmultiplegenomes.RAST.CDS.658 | -
13 methyl 3 hydroxy tetra decanoyl ACP hydro lyase | 13m3hmyrsACP <=> H2O + 13mtmrs2eACP | cytosol | 4.2.1.0 | Aliivibrio_sp._A24_bc68__testmultiplegenomes.RAST.CDS.1473 | -
15 methyl 3 hydroxy hexa decanoyl ACP hydro lyase | 15m3hpalmACP <=> H2O + 15mtpalm2eACP | cytosol | 4.2.1.0 | Aliivibrio_sp._A24_bc68__testmultiplegenomes.RAST.CDS.1473 or Aliivibrio_sp._A24_bc68__testmultiplegenomes.RAST.CDS.658 | -
Acyl carrier protein acetyltransferase | CoA + Myristoyl-ACP (n-C14:0ACP) <=> Tetradecanoyl-CoA (n-C14:0CoA) + ACP | cytosol | - | Aliivibrio_sp._A24_bc68__testmultiplegenomes.RAST.CDS.872 | -
stearyl ACP acyl carrier protein transferase | H+ + CoA + Octadecanoyl-ACP (n-C18:0ACP) <=> ACP + Stearoyl-CoA (n-C18:0CoA) | cytosol | 2.3.1.3 | Aliivibrio_sp._A24_bc68__testmultiplegenomes.RAST.CDS.872 | -
acyl acyl carrier protein synthetase n C14 1 | ATP + ACP + Tetradecenoate (n-C14:1) => 2 H+ + Diphosphate + AMP + Cis-tetradec-7-enoyl-[acyl-carrier protein] (n-C14:1) | cytosol | 6.2.1.20 | Aliivibrio_sp._A24_bc68__testmultiplegenomes.RAST.CDS.1995 or Aliivibrio_sp._A24_bc68__testmultiplegenomes.RAST.CDS.1994 or Aliivibrio_sp._A24_bc68__testmultiplegenomes.RAST.CDS.903 or Aliivibrio_sp._A24_bc68__testmultiplegenomes.RAST.CDS.874 | -
glycerol 3 phosphate acyltransferase C14 1 | 2 H+ + Glycerol 3-phosphate + Cis-tetradec-7-enoyl-[acyl-carrier protein] (n-C14:1) => ACP + 1-tetradec-7-enoyl-sn-glycerol 3-phosphate | cytosol | 2.3.1.15 | Aliivibrio_sp._A24_bc68__testmultiplegenomes.RAST.CDS.184 or (Aliivibrio_sp._A24_bc68__testmultiplegenomes.RAST.CDS.1994 or Aliivibrio_sp._A24_bc68__testmultiplegenomes.RAST.CDS.874 or Aliivibrio_sp._A24_bc68__testmultiplegenomes.RAST.CDS.903 or Aliivibrio_sp._A24_bc68__testmultiplegenomes.RAST.CDS.1995) | -
Lysophospholipase L1 2 acylglycerophosphotidate n C14 1 periplasm | H2O + 1-tetradec-7-enoyl-sn-glycerol 3-phosphate => 2 H+ + Glycerol 3-phosphate + Tetradecenoate (n-C14:1) | cytosol | 3.1.1.5 | (Aliivibrio_sp._A24_bc68__testmultiplegenomes.RAST.CDS.3902 or Aliivibrio_sp._A24_bc68__testmultiplegenomes.RAST.CDS.3848) or (Aliivibrio_sp._A24_bc68__testmultiplegenomes.RAST.CDS.1754 or Aliivibrio_sp._A24_bc68__testmultiplegenomes.RAST.CDS.146) | -
glycerol 3 phosphate acyltransferase C12 0 | Glycerol 3-phosphate + Dodecanoyl-ACP (n-C12:0ACP) => ACP + 1-dodecanoyl-sn-glycerol 3-phosphate | cytosol | 2.3.1.15 | Aliivibrio_sp._A24_bc68__testmultiplegenomes.RAST.CDS.184 or (Aliivibrio_sp._A24_bc68__testmultiplegenomes.RAST.CDS.903 or Aliivibrio_sp._A24_bc68__testmultiplegenomes.RAST.CDS.874 or Aliivibrio_sp._A24_bc68__testmultiplegenomes.RAST.CDS.1994 or Aliivibrio_sp._A24_bc68__testmultiplegenomes.RAST.CDS.1995) | -
Lysophospholipase L1 2 acylglycerophosphotidate n C12 0 periplasm | H2O + 1-dodecanoyl-sn-glycerol 3-phosphate <=> H+ + Glycerol 3-phosphate + Dodecanoate (n-C12:0) | cytosol | 3.1.1.5 | (Aliivibrio_sp._A24_bc68__testmultiplegenomes.RAST.CDS.3848 or Aliivibrio_sp._A24_bc68__testmultiplegenomes.RAST.CDS.3902) or (Aliivibrio_sp._A24_bc68__testmultiplegenomes.RAST.CDS.146 or Aliivibrio_sp._A24_bc68__testmultiplegenomes.RAST.CDS.1754) | -
laurate acyl carrier protein ligase | ATP + ACP + Dodecanoate (n-C12:0) => H+ + Diphosphate + AMP + Dodecanoyl-ACP (n-C12:0ACP) | cytosol | 6.2.1.20 | (Aliivibrio_sp._A24_bc68__testmultiplegenomes.RAST.CDS.1995 or Aliivibrio_sp._A24_bc68__testmultiplegenomes.RAST.CDS.874 or Aliivibrio_sp._A24_bc68__testmultiplegenomes.RAST.CDS.903 or Aliivibrio_sp._A24_bc68__testmultiplegenomes.RAST.CDS.1994) or Aliivibrio_sp._A24_bc68__testmultiplegenomes.RAST.CDS.957 | -
Lysophospholipase L1 2 acylglycerophosphoethanolamine n C12 0 periplasm | H2O + 1-Acyl-sn-glycero-3-phosphoethanolamine (n-C12:0) <=> H+ + Sn-Glycero-3-phosphoethanolamine + Dodecanoate (n-C12:0) | cytosol | 3.1.1.5 | (Aliivibrio_sp._A24_bc68__testmultiplegenomes.RAST.CDS.3848 or Aliivibrio_sp._A24_bc68__testmultiplegenomes.RAST.CDS.3902) or (Aliivibrio_sp._A24_bc68__testmultiplegenomes.RAST.CDS.146 or Aliivibrio_sp._A24_bc68__testmultiplegenomes.RAST.CDS.1754) | -
Lysophospholipase L1 2 acylglycerophosphoglycerol n C12 0 periplasm | H2O + 1-Acyl-sn-glycero-3-phosphoglycerol (n-C12:0) <=> H+ + Dodecanoate (n-C12:0) + Glycerophosphoglycerol | cytosol | 3.1.1.5 | (Aliivibrio_sp._A24_bc68__testmultiplegenomes.RAST.CDS.3848 or Aliivibrio_sp._A24_bc68__testmultiplegenomes.RAST.CDS.3902) or (Aliivibrio_sp._A24_bc68__testmultiplegenomes.RAST.CDS.146 or Aliivibrio_sp._A24_bc68__testmultiplegenomes.RAST.CDS.1754) | -
Lysophospholipase L2 2 acylglycerophosphotidate n C12 0 | H2O + 2-dodecanoyl-sn-glycerol 3-phosphate <=> 2 H+ + Glycerol 3-phosphate + Dodecanoate (n-C12:0) | cytosol | 3.1.1.5 | (Aliivibrio_sp._A24_bc68__testmultiplegenomes.RAST.CDS.3902 or Aliivibrio_sp._A24_bc68__testmultiplegenomes.RAST.CDS.3848) or (Aliivibrio_sp._A24_bc68__testmultiplegenomes.RAST.CDS.146 or Aliivibrio_sp._A24_bc68__testmultiplegenomes.RAST.CDS.1754) | -
Lysophospholipase L2 2 acylglycerophosphoethanolamine n C12 0 | H2O + 2-Acyl-sn-glycero-3-phosphoethanolamine (n-C12:0) <=> H+ + Sn-Glycero-3-phosphoethanolamine + Dodecanoate (n-C12:0) | cytosol | 3.1.1.5 | (Aliivibrio_sp._A24_bc68__testmultiplegenomes.RAST.CDS.3902 or Aliivibrio_sp._A24_bc68__testmultiplegenomes.RAST.CDS.3848) or (Aliivibrio_sp._A24_bc68__testmultiplegenomes.RAST.CDS.146 or Aliivibrio_sp._A24_bc68__testmultiplegenomes.RAST.CDS.1754) | -
Lysophospholipase L2 2 acylglycerophosphoglycerol n C12 0 | H2O + 2-Acyl-sn-glycero-3-phosphoglycerol (n-C12:0) <=> H+ + Dodecanoate (n-C12:0) + Glycerophosphoglycerol | cytosol | 3.1.1.5 | (Aliivibrio_sp._A24_bc68__testmultiplegenomes.RAST.CDS.3848 or Aliivibrio_sp._A24_bc68__testmultiplegenomes.RAST.CDS.3902) or (Aliivibrio_sp._A24_bc68__testmultiplegenomes.RAST.CDS.1754 or Aliivibrio_sp._A24_bc68__testmultiplegenomes.RAST.CDS.146) | -
Glycerophosphodiester phosphodiesterase | H2O + Glycerophosphoglycerol => H+ + Glycerol 3-phosphate + Glycerol | cytosol | 3.1.4.46 | Aliivibrio_sp._A24_bc68__testmultiplegenomes.RAST.CDS.4135 | -
glycerol 3 phosphate acyltransferase C14 0 | Glycerol 3-phosphate + Myristoyl-ACP (n-C14:0ACP) => ACP + 1-tetradecanoyl-sn-glycerol 3-phosphate | cytosol | 2.3.1.15 | Aliivibrio_sp._A24_bc68__testmultiplegenomes.RAST.CDS.184 | -
1 tetradecanoyl sn glycerol 3 phosphate O acyltransferase n C14 0 | H+ + Myristoyl-ACP (n-C14:0ACP) + 1-tetradecanoyl-sn-glycerol 3-phosphate => ACP + 1,2-ditetradecanoyl-sn-glycerol 3-phosphate | cytosol | 2.3.1.51 | Aliivibrio_sp._A24_bc68__testmultiplegenomes.RAST.CDS.2468 or Aliivibrio_sp._A24_bc68__testmultiplegenomes.RAST.CDS.2467 | -
palmitate acyl carrier protein ligase | ATP + Hexadecanoate (n-C16:0) + ACP => 2 H+ + Diphosphate + AMP + Palmitoyl-ACP (n-C16:0ACP) | cytosol | 6.2.1.20 | Aliivibrio_sp._A24_bc68__testmultiplegenomes.RAST.CDS.957 | -
3 Oxooctodecanoyl ACP malonyl acyl carrier protein C acyltransferase decarboxylating | Palmitoyl-ACP (n-C16:0ACP) + Malonyl-[acyl-carrier protein] => CO2 + ACP + 3ooctdecACP | cytosol | 2.3.1.0 | Aliivibrio_sp._A24_bc68__testmultiplegenomes.RAST.CDS.922 or (Aliivibrio_sp._A24_bc68__testmultiplegenomes.RAST.CDS.875 or Aliivibrio_sp._A24_bc68__testmultiplegenomes.RAST.CDS.904) or Aliivibrio_sp._A24_bc68__testmultiplegenomes.RAST.CDS.1984 or Aliivibrio_sp._A24_bc68__testmultiplegenomes.RAST.CDS.1997 | -
3 Hydroxyoctodecanoyl ACP NADP plus oxidoreductase | H+ + NADPH + 3ooctdecACP <=> NADP+ + 3hoctdecACP | cytosol | 1.1.1.0 | Aliivibrio_sp._A24_bc68__testmultiplegenomes.RAST.CDS.873 | -
trans Octodec 2 enoyl ACP hydro lyase | 3hoctdecACP <=> H2O + Trans-octadec-2-enoyl-[acyl-carrier protein] | cytosol | 4.2.1.0 | Aliivibrio_sp._A24_bc68__testmultiplegenomes.RAST.CDS.658 | -
3 hydroxyacyl acyl carrier protein dehydratase n C18 0 | (R)-3-Hydroxyoctadecanoyl-[acyl-carrier protein] <=> H2O + Trans-octadec-2-enoyl-[acyl-carrier protein] | cytosol | 4.2.1.61 | Aliivibrio_sp._A24_bc68__testmultiplegenomes.RAST.CDS.658 | -
acyl acyl carrier protein synthetase n C16 1 | ATP + ACP + Hexadecenoate (n-C16:1) => 2 H+ + Diphosphate + AMP + Cis-hexadec-9-enoyl-[acyl-carrier protein] (n-C16:1) | cytosol | 6.2.1.20 | Aliivibrio_sp._A24_bc68__testmultiplegenomes.RAST.CDS.957 or (Aliivibrio_sp._A24_bc68__testmultiplegenomes.RAST.CDS.903 or Aliivibrio_sp._A24_bc68__testmultiplegenomes.RAST.CDS.874 or Aliivibrio_sp._A24_bc68__testmultiplegenomes.RAST.CDS.1994 or Aliivibrio_sp._A24_bc68__testmultiplegenomes.RAST.CDS.1995) | -
glycerol 3 phosphate acyltransferase C16 1 | 2 H+ + Glycerol 3-phosphate + Cis-hexadec-9-enoyl-[acyl-carrier protein] (n-C16:1) => ACP + 1-hexadec-9-enoyl-sn-glycerol 3-phosphate | cytosol | 2.3.1.15 | Aliivibrio_sp._A24_bc68__testmultiplegenomes.RAST.CDS.184 | -
Lysophospholipase L1 2 acylglycerophosphotidate n C16 1 periplasm | H2O + 1-hexadec-9-enoyl-sn-glycerol 3-phosphate <=> 2 H+ + Glycerol 3-phosphate + Hexadecenoate (n-C16:1) | cytosol | 3.1.1.5 | (Aliivibrio_sp._A24_bc68__testmultiplegenomes.RAST.CDS.3848 or Aliivibrio_sp._A24_bc68__testmultiplegenomes.RAST.CDS.3902) or (Aliivibrio_sp._A24_bc68__testmultiplegenomes.RAST.CDS.1754 or Aliivibrio_sp._A24_bc68__testmultiplegenomes.RAST.CDS.146) | -
glycerol 3 phosphate acyltransferase C16 0 | 2 H+ + Glycerol 3-phosphate + Palmitoyl-ACP (n-C16:0ACP) => ACP + 1-hexadecanoyl-sn-glycerol 3-phosphate | cytosol | 2.3.1.15 | Aliivibrio_sp._A24_bc68__testmultiplegenomes.RAST.CDS.184 or (Aliivibrio_sp._A24_bc68__testmultiplegenomes.RAST.CDS.1994 or Aliivibrio_sp._A24_bc68__testmultiplegenomes.RAST.CDS.903 or Aliivibrio_sp._A24_bc68__testmultiplegenomes.RAST.CDS.874 or Aliivibrio_sp._A24_bc68__testmultiplegenomes.RAST.CDS.1995) | -
Lysophospholipase L1 2 acylglycerophosphotidate n C16 0 periplasm | H2O + 1-hexadecanoyl-sn-glycerol 3-phosphate <=> 2 H+ + Glycerol 3-phosphate + Hexadecanoate (n-C16:0) | cytosol | 3.1.1.5 | (Aliivibrio_sp._A24_bc68__testmultiplegenomes.RAST.CDS.3848 or Aliivibrio_sp._A24_bc68__testmultiplegenomes.RAST.CDS.3902) or (Aliivibrio_sp._A24_bc68__testmultiplegenomes.RAST.CDS.146 or Aliivibrio_sp._A24_bc68__testmultiplegenomes.RAST.CDS.1754) | -
glycerol 3 phosphate acyltransferase C18 0 | H+ + Glycerol 3-phosphate + Octadecanoyl-ACP (n-C18:0ACP) => ACP + 1-octadecanoyl-sn-glycerol 3-phosphate | cytosol | 2.3.1.15 | Aliivibrio_sp._A24_bc68__testmultiplegenomes.RAST.CDS.184 | -
Lysophospholipase L1 2 acylglycerophosphotidate n C18 0 periplasm | H2O + 1-octadecanoyl-sn-glycerol 3-phosphate <=> H+ + Glycerol 3-phosphate + Octadecanoate (n-C18:0) | cytosol | 3.1.1.5 | (Aliivibrio_sp._A24_bc68__testmultiplegenomes.RAST.CDS.3902 or Aliivibrio_sp._A24_bc68__testmultiplegenomes.RAST.CDS.3848) or (Aliivibrio_sp._A24_bc68__testmultiplegenomes.RAST.CDS.1754 or Aliivibrio_sp._A24_bc68__testmultiplegenomes.RAST.CDS.146) | -
glycerol 3 phosphate acyltransferase C18 1 | 2 H+ + Glycerol 3-phosphate + Cis-octadec-11-enoyl-[acyl-carrier protein] (n-C18:1) => ACP + 1-octadec-11-enoyl-sn-glycerol 3-phosphate | cytosol | 2.3.1.15 | Aliivibrio_sp._A24_bc68__testmultiplegenomes.RAST.CDS.184 | -
1 octadec 7 enoyl sn glycerol 3 phosphate O acyltransferase n C18 1 | H+ + 1-octadec-11-enoyl-sn-glycerol 3-phosphate + Cis-octadec-11-enoyl-[acyl-carrier protein] (n-C18:1) => ACP + 1,2-dioctadec-11-enoyl-sn-glycerol 3-phosphate | cytosol | 2.3.1.51 | Aliivibrio_sp._A24_bc68__testmultiplegenomes.RAST.CDS.2468 or Aliivibrio_sp._A24_bc68__testmultiplegenomes.RAST.CDS.2467 | -
RXN 5741c | ATP + ACP + Octanoate (n-C8:0) => H+ + Diphosphate + AMP + Octanoyl-ACP (n-C8:0ACP) | cytosol | 6.2.1.20, 6.2.1.47 | Aliivibrio_sp._A24_bc68__testmultiplegenomes.RAST.CDS.957 | -
diacylglycerol kinase n C18 1 | ATP + 1,2-Diacyl-sn-glycerol (dioctadec-11-enoyl, n-C18:1) <=> ADP + 1,2-dioctadec-11-enoyl-sn-glycerol 3-phosphate | cytosol | 2.7.1.107 | Aliivibrio_sp._A24_bc68__testmultiplegenomes.RAST.CDS.2451 | -
CDP diacylglycerol synthetase n C18 1 | CTP + 1,2-dioctadec-11-enoyl-sn-glycerol 3-phosphate => H+ + Diphosphate + CDP-1,2-dioctadec-11-enoylglycerol | cytosol | 2.7.7.41 | Aliivibrio_sp._A24_bc68__testmultiplegenomes.RAST.CDS.652 | -
Phosphatidylglycerol synthase n C18 1 | Glycerol 3-phosphate + CDP-1,2-dioctadec-11-enoylglycerol <=> CMP + Phosphatidylglycerophosphate (dioctadec-11-enoyl, n-C18:1) | cytosol | 2.7.8.5 | Aliivibrio_sp._A24_bc68__testmultiplegenomes.RAST.CDS.995 | -
phosphatidylglycerol phosphate phosphatase periplasm n C18 1 | H2O + Phosphatidylglycerophosphate (dioctadec-11-enoyl, n-C18:1) => H+ + Phosphate + Phosphatidylglycerol (dioctadec-11-enoyl, n-C18:1) | cytosol | 3.1.3.27 | Aliivibrio_sp._A24_bc68__testmultiplegenomes.RAST.CDS.2137 or Aliivibrio_sp._A24_bc68__testmultiplegenomes.RAST.CDS.1128 | -
Phosphatidylserine syntase n C18 1 | L-Serine + CDP-1,2-dioctadec-11-enoylglycerol => 2 H+ + CMP + Phosphatidylserine (dioctadec-11-enoyl, n-C18:1) | cytosol | 2.7.8.8 | Aliivibrio_sp._A24_bc68__testmultiplegenomes.RAST.CDS.198 | -
Phosphatidylserine decarboxylase n C18 1 | 2 H+ + Phosphatidylserine (dioctadec-11-enoyl, n-C18:1) => CO2 + Phosphatidylethanolamine (dioctadec-11-enoyl, n-C18:1) | cytosol | 4.1.1.65 | Aliivibrio_sp._A24_bc68__testmultiplegenomes.RAST.CDS.4151 or Aliivibrio_sp._A24_bc68__testmultiplegenomes.RAST.CDS.4157 or Aliivibrio_sp._A24_bc68__testmultiplegenomes.RAST.CDS.286 | -
Lysophospholipase L1 2 acylglycerophosphotidate n C18 1 periplasm | H2O + 1-octadec-11-enoyl-sn-glycerol 3-phosphate <=> 2 H+ + Glycerol 3-phosphate + Octadecenoate (n-C18:1) | cytosol | 3.1.1.5 | (Aliivibrio_sp._A24_bc68__testmultiplegenomes.RAST.CDS.3848 or Aliivibrio_sp._A24_bc68__testmultiplegenomes.RAST.CDS.3902) or (Aliivibrio_sp._A24_bc68__testmultiplegenomes.RAST.CDS.146 or Aliivibrio_sp._A24_bc68__testmultiplegenomes.RAST.CDS.1754) | -
glycerol 3 phosphate dehydrogenase menaquinone 8 | Glycerol 3-phosphate + Menaquinone 8 => Dihydroxyacetone phosphate + Menaquinol 8 | cytosol | 1.1.99.5 | Aliivibrio_sp._A24_bc68__testmultiplegenomes.RAST.CDS.4164 or (Aliivibrio_sp._A24_bc68__testmultiplegenomes.RAST.CDS.4172 and Aliivibrio_sp._A24_bc68__testmultiplegenomes.RAST.CDS.4173) | -
Glycerone phosphate phosphohydrolase | H2O + Dihydroxyacetone phosphate => Phosphate + Dihydroxyacetone | cytosol | 3.1.3.1, 3.1.3.2 | Aliivibrio_sp._A24_bc68__testmultiplegenomes.RAST.CDS.1320 | -
fumarate reductase | Fumarate + Menaquinol 8 <=> Succinate + Menaquinone 8 | cytosol | 1.3.99.1 | Aliivibrio_sp._A24_bc68__testmultiplegenomes.RAST.CDS.280 and Aliivibrio_sp._A24_bc68__testmultiplegenomes.RAST.CDS.2023 and Aliivibrio_sp._A24_bc68__testmultiplegenomes.RAST.CDS.2022 and Aliivibrio_sp._A24_bc68__testmultiplegenomes.RAST.CDS.281 | -
dihydroorotic acid menaquinone 8 | dhor_S + Menaquinone 8 => Orotate + Menaquinol 8 | cytosol | 1.3.3.1 | Aliivibrio_sp._A24_bc68__testmultiplegenomes.RAST.CDS.1480 | -
Trimethylamine N oxide reductase menaquinol 8 | H+ + Menaquinol 8 + Trimethylamine N-oxide <=> H2O + Menaquinone 8 + Trimethylamine | cytosol | - | Aliivibrio_sp._A24_bc68__testmultiplegenomes.RAST.CDS.3670 or Aliivibrio_sp._A24_bc68__testmultiplegenomes.RAST.CDS.2850 or Aliivibrio_sp._A24_bc68__testmultiplegenomes.RAST.CDS.2849 or Aliivibrio_sp._A24_bc68__testmultiplegenomes.RAST.CDS.3671 | -
NADH dehydrogenase menaquinone 8 0 protons | H+ + NADH + Menaquinone 8 => NAD+ + Menaquinol 8 | cytosol | 1.6.5.3 | Aliivibrio_sp._A24_bc68__testmultiplegenomes.RAST.CDS.567 or Aliivibrio_sp._A24_bc68__testmultiplegenomes.RAST.CDS.256 or Aliivibrio_sp._A24_bc68__testmultiplegenomes.RAST.CDS.1662 | -
R02508 | H+ + Succinate + L-Cystathionine <=> L-Cysteine + O-Succinyl-L-homoserine | cytosol | 2.5.1.48 | Aliivibrio_sp._A24_bc68__testmultiplegenomes.RAST.CDS.351 | -
Gly Cys aminopeptidase | H2O + glycys <=> Glycine + L-Cysteine | cytosol | 3.4.11.2 | Aliivibrio_sp._A24_bc68__testmultiplegenomes.RAST.CDS.646 or Aliivibrio_sp._A24_bc68__testmultiplegenomes.RAST.CDS.1483 or Aliivibrio_sp._A24_bc68__testmultiplegenomes.RAST.CDS.2456 or Aliivibrio_sp._A24_bc68__testmultiplegenomes.RAST.CDS.2234 | -
methionyl aminopeptidase | H2O + L glycinylglutamate <=> L-Glutamate + Glycine | cytosol | - | Aliivibrio_sp._A24_bc68__testmultiplegenomes.RAST.CDS.646 or Aliivibrio_sp._A24_bc68__testmultiplegenomes.RAST.CDS.1483 or Aliivibrio_sp._A24_bc68__testmultiplegenomes.RAST.CDS.2456 or Aliivibrio_sp._A24_bc68__testmultiplegenomes.RAST.CDS.2234 | -
10 Formyltetrahydrofolate L glutamate ligase ADP forming | ATP + L-Glutamate + 10-Formyltetrahydrofolate => H+ + ADP + Phosphate + 10-Formyltetrahydrofolyl L-glutamate | cytosol | 6.3.2.12, 6.3.2.17 | Aliivibrio_sp._A24_bc68__testmultiplegenomes.RAST.CDS.929 and Aliivibrio_sp._A24_bc68__testmultiplegenomes.RAST.CDS.929 | -
gamma glutamyltranspeptidase family protein | H+ + L-Glutamate + L-3-Cyanoalanine => H2O + CO2 + Gamma-Glutamyl-3-aminopropiononitrile | cytosol | 2.3.2.2 | Aliivibrio_sp._A24_bc68__testmultiplegenomes.RAST.CDS.3770 | -
methionyl aminopeptidase | H2O + alaglu <=> L-Glutamate + L-Alanine | cytosol | - | Aliivibrio_sp._A24_bc68__testmultiplegenomes.RAST.CDS.646 or Aliivibrio_sp._A24_bc68__testmultiplegenomes.RAST.CDS.1483 or Aliivibrio_sp._A24_bc68__testmultiplegenomes.RAST.CDS.2456 or Aliivibrio_sp._A24_bc68__testmultiplegenomes.RAST.CDS.2234 | -